Path2Models BMID000000140909: Valine, leucine and isoleucine degradation
Organism: Pseudomonas aeruginosa (strain ATCC 15692 / PAO1 / 1C / PRS 101 / LMG 12228)
35 reactions and 67 genes.
The model assigns no subsystems; reactions are grouped by the KEGG pathway of their KEGG reaction, so a group may be only a fragment of its pathway. Arrows are two-way because the pipeline did not curate directions.

reaction | equation | compartment | EC | gene rule | PMID
MNXR3946_i: succinyl-CoA:acetoacetate CoA-transferase | acetoacetate + succinyl-CoA(5-) ⇌ acetoacetyl-CoA(4-) + succinate(2-) | intracellular | 2.8.3.5 | dhcA or dhcB | -
MNXR341_i: Acetyl-CoA:acetyl-CoA C-acetyltransferase | CoA + acetoacetyl-CoA(4-) ⇌ 2 acetyl-CoA(4-) | intracellular | 2.3.1.16, 2.3.1.9 | PA1736 or atoB or PA2553 or PA3589 or PA3925 or PA4785 | -
MNXR2984_i: (S)-3-hydroxy-3-methylglutaryl-CoA acetoacetate-lyase (acetyl-CoA-forming) | acetoacetate + acetyl-CoA(4-) ⇌ (3S)-3-hydroxy-3-methylglutaryl-CoA(5-) | intracellular | 4.1.3.4 | liuE or MetaCyc_GCXG_2224_MONOMER | -
MNXR31881_i: (S)-3-Hydroxy-3-methylglutaryl-CoA hydro-lyase (trans-3-methylglutaconyl-CoA-forming) | H2O + 3-methylglutaconyl-CoA ⇌ (3S)-3-hydroxy-3-methylglutaryl-CoA(5-) | intracellular | 4.2.1.18 | liuC | -
MNXR342_i: acetyl-CoA:propanoyl-CoA 2-C-acetyltransferase | CoA + 2-methylacetoacetyl-CoA(4-) ⇌ acetyl-CoA(4-) + propionyl-CoA(4-) | intracellular | 2.3.1.16, 2.3.1.9 | PA2940 or foaB or PA3454 | -
MNXR3609_i: (S)-Methylmalonate semialdehyde:NAD+ oxidoreductase (CoA-propanoylating) | CoA + NAD(+) + (S)-methylmalonate semialdehyde ⇌ NADH(2-) + CO(2) + propionyl-CoA(4-) | intracellular | 1.2.1.27 | PA0130 or PA0747 or mmsA | -
MNXR60447_i: R07603 | 2 H(+) + (S)-3-methyl-2-oxovalerate + Thiamine diphosphate ⇌ CO(2) + 2-Methyl-1-hydroxybutyl-TPP | intracellular | 1.2.4.4 | bkdA1 or bkdA2 or lpdG or bkdB or lpdV or lpd3 | -
MNXR60448_i: R07604 | H(+) + [Dihydrolipoyllysine-residue (2-methylpropanoyl)transferase] S-(2-methylbutanoyl)dihydrolipoyllysine + Thiamine diphosphate ⇌ 2-Methyl-1-hydroxybutyl-TPP + Enzyme N6-(lipoyl)lysine | intracellular | 1.2.4.4 | bkdA1 or bkdA2 or lpdG or bkdB or lpdV or lpd3 | -
MNXR60456_i: enzyme N6-(dihydrolipoyl)lysine:NAD+ oxidoreductase | H(+) + NADH(2-) + Enzyme N6-(lipoyl)lysine ⇌ dihydrolipoylprotein + NAD(+) | intracellular | 1.8.1.4 | lpdG or lpdV or lpd3 or sucA or sucB or bkdA1 or bkdA2 or bkdB or PA3415 or PA3416 or PA3417 or PA4150 or acoB or PA4152 or aceE or aceF | -
MNXR59455_i: (S)-2-methylbutanoyl-CoA:enzyme N6-(dihydrolipoyl)lysine S-(2-methylbutanoyl)transferase | dihydrolipoylprotein + 2-methylbutanoyl-CoA ⇌ CoA + [Dihydrolipoyllysine-residue (2-methylpropanoyl)transferase] S-(2-methylbutanoyl)dihydrolipoyllysine | intracellular | 2.3.1.168 | bkdB or lpdG or bkdA1 or bkdA2 or lpdV or lpd3 | -
MNXR15106_i: 2-methylpropanoyl-CoA:enzyme N6-(dihydrolipoyl)lysine S-(2-methylpropanoyl)transferase | dihydrolipoylprotein + isobutyryl-CoA ⇌ CoA + [Dihydrolipoyllysine-residue (2-methylpropanoyl)transferase] S-(2-methylpropanoyl)dihydrolipoyllysine | intracellular | 2.3.1.168 | bkdB | -
MNXR60444_i: R07600 | H(+) + [Dihydrolipoyllysine-residue (2-methylpropanoyl)transferase] S-(2-methylpropanoyl)dihydrolipoyllysine + Thiamine diphosphate ⇌ 2-Methyl-1-hydroxypropyl-TPP + Enzyme N6-(lipoyl)lysine | intracellular | 1.2.4.4 | bkdA1 or bkdA2 | -
MNXR60443_i: R07599 | 2 H(+) + 3-methyl-2-oxobutanoate + Thiamine diphosphate ⇌ CO(2) + 2-Methyl-1-hydroxypropyl-TPP | intracellular | 1.2.4.4 | bkdA1 or bkdA2 | -
MNXR60445_i: R07601 | 2 H(+) + 4-methyl-2-oxopentanoate + Thiamine diphosphate ⇌ CO(2) + 3-Methyl-1-hydroxybutyl-TPP | intracellular | 1.2.4.4 | bkdA1 or bkdA2 | -
MNXR60446_i: R07602 | H(+) + [Dihydrolipoyllysine-residue (2-methylpropanoyl)transferase] S-(3-methylbutanoyl)dihydrolipoyllysine + Thiamine diphosphate ⇌ 3-Methyl-1-hydroxybutyl-TPP + Enzyme N6-(lipoyl)lysine | intracellular | 1.2.4.4 | bkdA1 or bkdA2 | -
MNXR15557_i: 3-methylbutanoyl-CoA:enzyme N6-(dihydrolipoyl)lysine S-(3-methylbutanoyl)transferase | dihydrolipoylprotein + isovaleryl-CoA ⇌ CoA + [Dihydrolipoyllysine-residue (2-methylpropanoyl)transferase] S-(3-methylbutanoyl)dihydrolipoyllysine | intracellular | 2.3.1.168 | bkdB | -
MNXR15507_i: (3R)-beta-leucine:NAD+ oxidoreductase(deaminating) | H2O + (3R)-beta-leucine zwitterion + NAD(+) ⇌ H(+) + NADH(2-) + NH4(+) + 3-oxo-4-methylpentanoate | intracellular | 1.4.1.9 | ldh | -
MNXR5732_i: L-leucine:NAD+ oxidoreductase (deaminating) | H(+) + NADH(2-) + NH4(+) + 4-methyl-2-oxopentanoate ⇌ L-leucine zwitterion + H2O + NAD(+) | intracellular | 1.4.1.9 | ldh or ilvE or MetaCyc_GCXG_3658_MONOMER | -
MNXR31792_i: L-Leucine:2-oxoglutarate aminotransferase | 4-methyl-2-oxopentanoate + L-glutamate ⇌ L-leucine zwitterion + 2-oxoglutarate | intracellular | 2.6.1.42, 2.6.1.6, 2.6.1.67 | ilvE or ldh or MetaCyc_GCXG_5293_MONOMER | -
MNXR32586_i: L-Valine:2-oxoglutarate aminotransferase | 3-methyl-2-oxobutanoate + L-glutamate ⇌ L-valine zwitterion + 2-oxoglutarate | intracellular | 2.6.1.42, 2.6.1.6 | ilvE or PA2828 or ldh | -
MNXR31743_i: L-Isoleucine:2-oxoglutarate aminotransferase | 2-oxoglutarate + L-isoleucine zwitterion ⇌ (S)-3-methyl-2-oxovalerate + L-glutamate | intracellular | 2.6.1.42, 2.6.1.67 | ilvE or ldh or MetaCyc_GCXG_5293_MONOMER | -
MNXR5949_i: L-Isoleucine:oxygen oxidoreductase (deaminating) | H2O + L-isoleucine zwitterion + dioxygen ⇌ NH4(+) + hydrogen peroxide + (S)-3-methyl-2-oxovalerate | intracellular | 1.4.3.2 | ilvE | -
MNXR14818_i: L-Valine:NAD+ oxidoreductase(deaminating) | H(+) + NADH(2-) + NH4(+) + 3-methyl-2-oxobutanoate ⇌ L-valine zwitterion + H2O + NAD(+) | intracellular | 1.4.1.23, 1.4.1.9 | ldh or PA2828 or ilvE | -
MNXR2960_i: 3-Hydroxy-2-methylpropanoate:NAD+ oxidoreductase | 3-hydroxy-2-isobutyrate + NAD(+) ⇌ H(+) + NADH(2-) + (S)-methylmalonate semialdehyde | intracellular | 1.1.1.31, 1.1.1.35 | PA1737 or faoA or PA0743 or PA1576 or PA3312 or mmsB or MetaCyc_GCXG_934_MONOMER or MetaCyc_GCXG_1783_MONOMER or MetaCyc_GCXG_3550_MONOMER or MetaCyc_GCXG_3809_MONOMER | -
MNXR15472_i: (S)-Methylmalonate semialdehyde:NAD+ oxidoreductase | H2O + NAD(+) + (S)-methylmalonate semialdehyde ⇌ 2 H(+) + NADH(2-) + methylmalonate(2-) | intracellular | 1.2.1.3 | PA1027 or exaC or PA4022 or PA4899 | -
MNXR2909_i: (2S,3S)-3-hydroxy-2-methylbutanoyl-CoA:NAD+ oxidoreductase | H(+) + NADH(2-) + 2-methylacetoacetyl-CoA(4-) ⇌ (2S,3S)-3-hydroxy-2-methylbutanoyl-CoA(4-) + NAD(+) | intracellular | 1.1.1.178, 1.1.1.35 | PA1737 or faoA | -
MNXR1873_i: (2S,3S)-3-Hydroxy-2-methylbutanoyl-CoA hydro-liase | H2O + 2-methylbut-2-enoyl-CoA ⇌ (2S,3S)-3-hydroxy-2-methylbutanoyl-CoA(4-) | intracellular | 4.2.1.17 | PA1737 or PA1748 or PA1821 or faoA or PA3426 | -
MNXR6030_i: L-Alanine:3-oxopropanoate aminotransferase | L-alanine zwitterion + (S)-methylmalonate semialdehyde ⇌ (S)-3-aminoisobutyric acid zwitterion + pyruvate | intracellular | 2.6.1.18 | PA0132 or PA5313 | -
MNXR30457_i: L-3-amino-isobutanoate:2-oxoglutarate aminotransferase | 2-oxoglutarate + (S)-3-aminoisobutyric acid zwitterion ⇌ L-glutamate + (S)-methylmalonate semialdehyde | intracellular | 2.6.1.22 | - | -
MNXR35990_i: 3-Methylcrotonoyl-CoA:carbon-dioxide ligase (ADP-forming) | H(+) + ADP + phosphate + 3-methylglutaconyl-CoA ⇌ ATP + 3-methylbut-2-enoyl-CoA + bicarbonate | intracellular | 6.4.1.4 | liuD or liuB | -
MNXR5605_i: 3-Hydroxyisopentyl-CoA hydro-lyase | H2O + 3-methylbut-2-enoyl-CoA ⇌ 3-hydroxyisovaleryl-CoA | intracellular | 4.2.1.17 | PA1737 or PA1748 or PA1821 or faoA or PA3426 | -
MNXR54968_i: 3-methylbutanoyl-CoA:(acceptor) 2,3-oxidoreductase | H(+) + isovaleryl-CoA + FAD ⇌ H(+) + FADH2 + 3-methylbut-2-enoyl-CoA | intracellular | 1.3.8.4, 1.3.8.7, 1.3.99.10, 1.3.99.3 | liuA or PA0879 or PA1187 or PA1535 or PA2550 or PA4435 or PA4994 | -
MNXR32870_i: (S)-3-Hydroxyisobutyryl-CoA hydro-lyase | H2O + methacrylyl-CoA ⇌ (S)-3-hydroxyisobutyryl-CoA | intracellular | 4.2.1.17 | PA1737 or PA1748 or PA1821 or faoA or PA3426 | -
MNXR59384_i: 2-methylpropanoyl-CoA:(acceptor) 2,3-oxidoreductase | AH2 + methacrylyl-CoA ⇌ isobutyryl-CoA + an oxidized electron acceptor | intracellular | 1.3.8.1, 1.3.8.7, 1.3.99.-, 1.3.99.12 | PA0879 or PA1187 or PA1535 or PA2550 or PA4435 or PA4994 or PA5020 | -
MNXR57763_i: (S)-2-methylbutanoyl-CoA:acceptor 2,3-oxidoreductase | AH2 + 2-methylbut-2-enoyl-CoA ⇌ 2-methylbutanoyl-CoA + an oxidized electron acceptor | intracellular | 1.3.8.1, 1.3.8.7, 1.3.99.12, 1.3.99.2, 1.3.99.3 | PA0879 or PA1187 or PA1535 or PA2550 or PA4435 or PA4994 or PA5020 | -